# Bacterial chemotaxis - Acidovorax sp. JMULE5
KEGG pathway aciv02030
Organism: Acidovorax sp. JMULE5 (Prokaryotes > Bacteria > Betaproteobacteria > Acidovorax)
The steps and any description are KEGG's general ones. This genome's genes are matched to them by orthology.
Only part of this genome's gene assignments is listed here.
Class: Cellular Processes > Cell motility

Chemotaxis is the process by which cells sense chemical gradients in their environment and then move towards more favorable conditions. In chemotaxis, events at the receptors control autophosphorylation of the CheA histidine kinase, and the phosphohistidine is the substrate for the response regulator CheY, which catalyzes the transfer of the phosphoryl group to a conserved aspartate. The resulting CheY-P can interact with the switch mechanism in the motor. This interaction causes a change in behavior, such as in direction or speed of rotation of flagella.

Interactions and regulation (reference wiring, genes placed by orthology):
  Key: -> activation, -| inhibition, => induced expression, =| repressed expression, --- binding, -+- dissociation, ..> indirect effect, -/- lost interaction, ... state change.
  cheD -> EXV95_03135 [mcp] group (EXV95_03135 [mcp], EXV95_04980 [mcp], EXV95_07340 [mcp], EXV95_08945 [mcp], EXV95_16720 [mcp], EXV95_20890 [mcp], EXV95_23940 [mcp])
  EXV95_03135 [mcp] group -> EXV95_13005 [cheA]
  the complex of fliN + fliM + fliG ..> the complex of motA + motB

Genes:
  fliG (EXV95_13085): flagellar motor switch protein FliG [K02410]
  fliM (EXV95_13055): flagellar motor switch protein FliM [K02416]
  fliN (EXV95_13050): flagellar motor switch protein FliN [K02417]
  motA (EXV95_13170): chemotaxis protein MotA [K02556]
  motB (EXV95_13175): chemotaxis protein MotB [K02557]
  EXV95_03135: methyl-accepting chemotaxis protein [K03406]
  EXV95_04980: HAMP domain-containing protein [K03406]
  EXV95_07340: HAMP domain-containing protein [K03406]
  EXV95_08945: HAMP domain-containing protein [K03406]
  EXV95_16720: HAMP domain-containing protein [K03406]
  EXV95_20890: HAMP domain-containing protein [K03406]
  EXV95_23940: HAMP domain-containing protein [K03406]
  EXV95_13005: chemotaxis protein CheA [K03407; EC 2.7.13.3]
  cheD (EXV95_12990): chemotaxis protein CheD [K03411; EC 3.5.1.44]
